One subsystem of blankName (saracardoso/Metabolic_Models), a genome-scale metabolic model of Homo sapiens: 55 reactions and 11 genes.

1. MAR02942, EC 6.2.1.3
   AMP + lauroyl-CoA + PPi → ATP + CoA + lauric acid  (endoplasmic reticulum)
   Genes: ACSL4 or ACSBG1 or ACSL3 or ACSBG2 or SLC27A2 or ACSL1 or ACSL6 or ACSL5 or MEIKIN Closed in the default model.

2. MAR02943, EC 6.2.1.3
   AMP + PPi + tridecanoyl-CoA → ATP + CoA + tridecylic acid  (endoplasmic reticulum)
   Genes: ACSL4 or ACSBG1 or ACSL3 or ACSBG2 or SLC27A2 or ACSL1 or ACSL6 or ACSL5 or MEIKIN Closed in the default model.

3. MAR02944, EC 6.2.1.3
   AMP + myristoyl-CoA + PPi → ATP + CoA + myristic acid  (endoplasmic reticulum)
   Genes: ACSL4 or ACSBG1 or ACSL3 or ACSBG2 or SLC27A2 or ACSL1 or ACSL6 or ACSL5 or MEIKIN Closed in the default model.

4. MAR02945, EC 6.2.1.3
   5-tetradecenoyl-CoA + AMP + PPi → ATP + CoA + physeteric acid  (endoplasmic reticulum)
   Genes: ACSL4 or ACSBG1 or ACSL3 or ACSBG2 or SLC27A2 or ACSL1 or ACSL6 or ACSL5 or MEIKIN Closed in the default model.

5. MAR02946, EC 6.2.1.3
   (9E)-tetradecenoic acid + ATP + CoA → (9E)-tetradecenoyl-CoA + AMP + PPi  (endoplasmic reticulum)
   Genes: ACSL4 or ACSBG1 or ACSL3 or ACSBG2 or SLC27A2 or ACSL1 or ACSL6 or ACSL5 or MEIKIN Closed in the default model.

6. MAR02947, EC 6.2.1.3
   (7Z)-tetradecenoic acid + ATP + CoA → (7Z)-tetradecenoyl-CoA + AMP + PPi  (endoplasmic reticulum)
   Genes: ACSL4 or ACSBG1 or ACSL3 or ACSBG2 or SLC27A2 or ACSL1 or ACSL6 or ACSL5 or MEIKIN Closed in the default model.

7. MAR02948, EC 6.2.1.3
   AMP + pentadecanoyl-CoA + PPi → ATP + CoA + pentadecylic acid  (endoplasmic reticulum)
   Genes: ACSL4 or ACSBG1 or ACSL3 or ACSBG2 or SLC27A2 or ACSL1 or ACSL6 or ACSL5 or MEIKIN Closed in the default model.

8. MAR02949, EC 6.2.1.3
   AMP + palmitoyl-CoA + PPi ⇌ ATP + CoA + palmitate  (endoplasmic reticulum)
   Genes: ACSL4 or ACSBG1 or ACSL3 or ACSBG2 or SLC27A2 or ACSL1 or ACSL6 or ACSL5 or MEIKIN
   Evidence: PMID 8584017, 10548543, 17379924, 17681178, 10548543

9. MAR02951, EC 6.2.1.3
   7-hexadecenoyl-CoA + AMP + PPi → 7-palmitoleic acid + ATP + CoA  (endoplasmic reticulum)
   Genes: ACSL4 or ACSBG1 or ACSL3 or ACSBG2 or SLC27A2 or ACSL1 or ACSL6 or ACSL5 or MEIKIN Closed in the default model.

10. MAR02952, EC 6.2.1.3
   AMP + palmitoleoyl-CoA + PPi ⇌ ATP + CoA + palmitolate  (endoplasmic reticulum)
   Genes: ACSL4 or ACSBG1 or ACSL3 or ACSBG2 or SLC27A2 or ACSL1 or ACSL6 or ACSL5 or MEIKIN
   Evidence: PMID 8584017, 9784915, 10479480

11. MAR02954, EC 6.2.1.3
   AMP + heptadecanoyl-CoA + PPi → ATP + CoA + margaric acid  (endoplasmic reticulum)
   Genes: ACSL4 or ACSBG1 or ACSL3 or ACSBG2 or SLC27A2 or ACSL1 or ACSL6 or ACSL5 or MEIKIN Closed in the default model.

12. MAR02955, EC 6.2.1.3
   (10Z)-heptadecenoic acid + ATP + CoA → (10Z)-heptadecenoyl-CoA + AMP + PPi  (endoplasmic reticulum)
   Genes: ACSL4 or ACSBG1 or ACSL3 or ACSBG2 or SLC27A2 or ACSL1 or ACSL6 or ACSL5 or MEIKIN Closed in the default model.

13. MAR02956, EC 6.2.1.3
   9-heptadecenoyl-CoA + AMP + PPi → 9-heptadecylenic acid + ATP + CoA  (endoplasmic reticulum)
   Genes: ACSL4 or ACSBG1 or ACSL3 or ACSBG2 or SLC27A2 or ACSL1 or ACSL6 or ACSL5 or MEIKIN Closed in the default model.

14. MAR02957, EC 6.2.1.3
   AMP + PPi + stearoyl-CoA → ATP + CoA + stearate  (endoplasmic reticulum)
   Genes: ACSL4 or ACSBG1 or ACOT2 or ACSL3 or ACSBG2 or SLC27A2 or ACSL1 or ACSL6 or ACOT4 or ACSL5 or MEIKIN
   Evidence: PMID 8584017 Closed in the default model.

15. MAR02959, EC 6.2.1.3
   ATP + CoA + oleate → AMP + oleoyl-CoA + PPi  (endoplasmic reticulum)
   Genes: ACSL4 or ACSBG1 or ACSL3 or ACSBG2 or SLC27A2 or ACSL1 or ACSL6 or ACSL5 or MEIKIN
   Evidence: PMID 8584017 Closed in the default model.

16. MAR02961, EC 6.2.1.3
   (9E)-octadecenoyl-CoA + AMP + PPi → ATP + CoA + elaidate  (endoplasmic reticulum)
   Genes: ACSL4 or ACSBG1 or ACSL3 or ACSBG2 or SLC27A2 or ACSL1 or ACSL6 or ACSL5 or MEIKIN Closed in the default model.

17. MAR02962, EC 6.2.1.3
   (13Z)-octadecenoic acid + ATP + CoA → (13Z)-octadecenoyl-CoA + AMP + PPi  (endoplasmic reticulum)
   Genes: ACSL4 or ACSBG1 or ACSL3 or ACSBG2 or SLC27A2 or ACSL1 or ACSL6 or ACSL5 or MEIKIN Closed in the default model.

18. MAR02963, EC 6.2.1.3
   AMP + cis-vaccenoyl-CoA + PPi → ATP + cis-vaccenic acid + CoA  (endoplasmic reticulum)
   Genes: ACSL4 or ACSBG1 or ACSL3 or ACSBG2 or SLC27A2 or ACSL1 or ACSL6 or ACSL5 or MEIKIN Closed in the default model.

19. MAR02964, EC 6.2.1.3
   (6Z,9Z)-octadecadienoic acid + ATP + CoA → (6Z,9Z)-octadecadienoyl-CoA + AMP + PPi  (endoplasmic reticulum)
   Genes: ACSL4 or ACSBG1 or ACSL3 or ACSBG2 or SLC27A2 or ACSL1 or ACSL6 or ACSL5 or MEIKIN Closed in the default model.

20. MAR02965, EC 6.2.1.3
   AMP + nonadecanoyl-CoA + PPi → ATP + CoA + nonadecylic acid  (endoplasmic reticulum)
   Genes: ACSL4 or ACSBG1 or ACSL3 or ACSBG2 or SLC27A2 or ACSL1 or ACSL6 or ACSL5 or MEIKIN Closed in the default model.

21. MAR02966, EC 6.2.1.3
   AMP + eicosanoyl-CoA + PPi → ATP + CoA + eicosanoate  (endoplasmic reticulum)
   Genes: ACSL4 or ACSBG1 or ACSL3 or ACSBG2 or SLC27A2 or ACSL1 or ACSL6 or ACSL5 or MEIKIN Closed in the default model.

22. MAR02967, EC 6.2.1.3
   (11Z)-eicosenoyl-CoA + AMP + PPi → ATP + cis-gondoic acid + CoA  (endoplasmic reticulum)
   Genes: ACSL4 or ACSBG1 or ACSL3 or ACSBG2 or SLC27A2 or ACSL1 or ACSL6 or ACSL5 or MEIKIN Closed in the default model.

23. MAR02968, EC 6.2.1.3
   (13Z)-eicosenoic acid + ATP + CoA → (13Z)-eicosenoyl-CoA + AMP + PPi  (endoplasmic reticulum)
   Genes: ACSL4 or ACSBG1 or ACSL3 or ACSBG2 or SLC27A2 or ACSL1 or ACSL6 or ACSL5 or MEIKIN Closed in the default model.

24. MAR02969, EC 6.2.1.3
   9-eicosenoic acid + ATP + CoA → 9-eicosenoyl-CoA + AMP + PPi  (endoplasmic reticulum)
   Genes: ACSL4 or ACSBG1 or ACSL3 or ACSBG2 or SLC27A2 or ACSL1 or ACSL6 or ACSL5 or MEIKIN Closed in the default model.

25. MAR02970, EC 6.2.1.3
   (8Z,11Z)-eicosadienoyl-CoA + AMP + PPi → 8,11-eicosadienoic acid + ATP + CoA  (endoplasmic reticulum)
   Genes: ACSL4 or ACSBG1 or ACSL3 or ACSBG2 or SLC27A2 or ACSL1 or ACSL6 or ACSL5 or MEIKIN Closed in the default model.

26. MAR02971, EC 6.2.1.3
   (5Z,8Z,11Z)-eicosatrienoyl-CoA + AMP + PPi → ATP + CoA + mead acid  (endoplasmic reticulum)
   Genes: ACSL4 or ACSBG1 or ACSL3 or ACSBG2 or SLC27A2 or ACSL1 or ACSL6 or ACSL5 or MEIKIN Closed in the default model.

27. MAR02972, EC 6.2.1.3
   AMP + heneicosanoyl-CoA + PPi → ATP + CoA + henicosanoic acid  (endoplasmic reticulum)
   Genes: ACSL4 or ACSBG1 or ACSL3 or ACSBG2 or SLC27A2 or ACSL1 or ACSL6 or ACSL5 or MEIKIN Closed in the default model.

28. MAR02973, EC 6.2.1.3
   AMP + docosanoyl-CoA + PPi → ATP + behenic acid + CoA  (endoplasmic reticulum)
   Genes: ACSL4 or ACSBG1 or ACSL3 or ACSBG2 or SLC27A2 or ACSL1 or ACSL6 or ACSL5 or MEIKIN Closed in the default model.

29. MAR02974, EC 6.2.1.3
   (13Z)-docosenoyl-CoA + AMP + PPi → ATP + cis-erucic acid + CoA  (endoplasmic reticulum)
   Genes: ACSL4 or ACSBG1 or ACSL3 or ACSBG2 or SLC27A2 or ACSL1 or ACSL6 or ACSL5 or MEIKIN Closed in the default model.

30. MAR02975, EC 6.2.1.3
   (11Z)-docosenoyl-CoA + AMP + PPi → ATP + cis-cetoleic acid + CoA  (endoplasmic reticulum)
   Genes: ACSL4 or ACSBG1 or ACSL3 or ACSBG2 or SLC27A2 or ACSL1 or ACSL6 or ACSL5 or MEIKIN Closed in the default model.

31. MAR02976, EC 6.2.1.3
   AMP + PPi + tricosanoyl-CoA → ATP + CoA + tricosanoic acid  (endoplasmic reticulum)
   Genes: ACSL4 or ACSBG1 or ACSL3 or ACSBG2 or SLC27A2 or ACSL1 or ACSL6 or ACSL5 or MEIKIN Closed in the default model.

32. MAR02977, EC 6.2.1.3
   AMP + PPi + tetracosanoyl-CoA → ATP + CoA + lignocerate  (endoplasmic reticulum)
   Genes: ACSL4 or ACSBG1 or ACSL3 or ACSBG2 or SLC27A2 or ACSL1 or ACSL6 or ACSL5 or MEIKIN Closed in the default model.

33. MAR02978, EC 6.2.1.3
   (15Z)-tetracosenoyl-CoA + AMP + PPi → ATP + CoA + nervonic acid  (endoplasmic reticulum)
   Genes: ACSL4 or ACSBG1 or ACSL3 or ACSBG2 or SLC27A2 or ACSL1 or ACSL6 or ACSL5 or MEIKIN Closed in the default model.

34. MAR02979, EC 6.2.1.3
   AMP + hexacosanoyl-CoA + PPi → ATP + cerotic acid + CoA  (endoplasmic reticulum)
   Genes: ACSL4 or ACSBG1 or ACSL3 or ACSBG2 or SLC27A2 or ACSL1 or ACSL6 or ACSL5 or MEIKIN Closed in the default model.

35. MAR02980, EC 6.2.1.3
   AMP + hexacosenoyl-CoA + PPi → ATP + CoA + ximenic acid  (endoplasmic reticulum)
   Genes: ACSL4 or ACSBG1 or ACSL3 or ACSBG2 or SLC27A2 or ACSL1 or ACSL6 or ACSL5 or MEIKIN Closed in the default model.

36. MAR02981, EC 6.2.1.3
   AMP + linolenoyl-CoA + PPi → ATP + CoA + linolenate  (endoplasmic reticulum)
   Genes: ACSL4 or ACSBG1 or ACSL3 or ACSBG2 or SLC27A2 or ACSL1 or ACSL6 or ACSL5 or MEIKIN Closed in the default model.

37. MAR02982, EC 6.2.1.3
   (6Z,9Z,12Z,15Z)-octadecatetraenoyl-CoA + AMP + PPi → ATP + CoA + stearidonic acid  (endoplasmic reticulum)
   Genes: ACSL4 or ACSBG1 or ACSL3 or ACSBG2 or SLC27A2 or ACSL1 or ACSL6 or ACSL5 or MEIKIN Closed in the default model.

38. MAR02983, EC 6.2.1.3
   (8Z,11Z,14Z,17Z)-eicosatetraenoyl-CoA + AMP + PPi → ATP + CoA + omega-3-arachidonic acid  (endoplasmic reticulum)
   Genes: ACSL4 or ACSBG1 or ACSL3 or ACSBG2 or SLC27A2 or ACSL1 or ACSL6 or ACSL5 or MEIKIN Closed in the default model.

39. MAR02984, EC 6.2.1.3
   (5Z,8Z,11Z,14Z,17Z)-eicosapentaenoyl-CoA + AMP + PPi → ATP + CoA + EPA  (endoplasmic reticulum)
   Genes: ACSL4 or ACSBG1 or ACSL3 or ACSBG2 or SLC27A2 or ACSL1 or ACSL6 or ACSL5 or MEIKIN
   Evidence: PMID 10479480, 9784915, 10479480, 9784915 Closed in the default model.

40. MAR02985, EC 6.2.1.3
   (7Z,10Z,13Z,16Z,19Z)-docosapentaenoyl-CoA + AMP + PPi → ATP + CoA + DPA  (endoplasmic reticulum)
   Genes: ACSL4 or ACSBG1 or ACSL3 or ACSBG2 or SLC27A2 or ACSL1 or ACSL6 or ACSL5 or MEIKIN Closed in the default model.

41. MAR02986, EC 6.2.1.3
   (9Z,12Z,15Z,18Z,21Z)-TPA + ATP + CoA → (9Z,12Z,15Z,18Z,21Z)-tetracosapentaenoyl-CoA + AMP + PPi  (endoplasmic reticulum)
   Genes: ACSL4 or ACSBG1 or ACSL3 or ACSBG2 or SLC27A2 or ACSL1 or ACSL6 or ACSL5 or MEIKIN Closed in the default model.

42. MAR02987, EC 6.2.1.3
   (6Z,9Z,12Z,15Z,18Z,21Z)-THA + ATP + CoA → (6Z,9Z,12Z,15Z,18Z,21Z)-tetracosahexaenoyl-CoA + AMP + PPi  (endoplasmic reticulum)
   Genes: ACSL4 or ACSBG1 or ACSL3 or ACSBG2 or SLC27A2 or ACSL1 or ACSL6 or ACSL5 or MEIKIN
   Evidence: PMID 9784915, 9784915 Closed in the default model.

43. MAR02988, EC 6.2.1.3
   (4Z,7Z,10Z,13Z,16Z,19Z)-docosahexaenoyl-CoA + AMP + PPi → ATP + CoA + DHA  (endoplasmic reticulum)
   Genes: ACSL4 or ACSBG1 or ACSL3 or ACSBG2 or SLC27A2 or ACSL1 or ACSL6 or ACSL5 or MEIKIN Closed in the default model.

44. MAR02989, EC 6.2.1.3
   (11Z,14Z,17Z)-eicosatrienoic acid + ATP + CoA → (11Z,14Z,17Z)-eicosatrienoyl-CoA + AMP + PPi  (endoplasmic reticulum)
   Genes: ACSL4 or ACSBG1 or ACSL3 or ACSBG2 or SLC27A2 or ACSL1 or ACSL6 or ACSL5 or MEIKIN Closed in the default model.

45. MAR02990, EC 6.2.1.3
   13,16,19-docosatrienoic acid + ATP + CoA → 13,16,19-docosatrienoyl-CoA + AMP + PPi  (endoplasmic reticulum)
   Genes: ACSL4 or ACSBG1 or ACSL3 or ACSBG2 or SLC27A2 or ACSL1 or ACSL6 or ACSL5 or MEIKIN Closed in the default model.

46. MAR02991, EC 6.2.1.3
   AMP + linoleoyl-CoA + PPi ⇌ ATP + CoA + linoleate  (endoplasmic reticulum)
   Genes: ACSL4 or ACSBG1 or ACSL3 or ACSBG2 or SLC27A2 or ACSL1 or ACSL6 or ACSL5 or MEIKIN
   Evidence: PMID 8584017

47. MAR02992, EC 6.2.1.3
   AMP + gamma-linolenoyl-CoA + PPi → ATP + CoA + gamma-linolenate  (endoplasmic reticulum)
   Genes: ACSL4 or ACSBG1 or ACSL3 or ACSBG2 or SLC27A2 or ACSL1 or ACSL6 or ACSL5 or MEIKIN
   Evidence: PMID 8584017 Closed in the default model.

48. MAR02994, EC 6.2.1.3
   AMP + dihomo-gamma-linolenoyl-CoA + PPi ⇌ ATP + CoA + dihomo-gamma-linolenate  (endoplasmic reticulum)
   Genes: ACSL4 or ACSBG1 or ACSL3 or ACSBG2 or SLC27A2 or ACSL1 or ACSL6 or ACSL5 or MEIKIN

49. MAR02996, EC 6.2.1.3
   AMP + arachidonyl-CoA + PPi → arachidonate + ATP + CoA  (endoplasmic reticulum)
   Genes: ACSL4 or ACSBG1 or ACSL3 or ACSBG2 or SLC27A2 or ACSL1 or ACSL6 or ACSL5 or MEIKIN
   Evidence: PMID 8584017, 12525535, 11889465 Closed in the default model.

50. MAR02998, EC 6.2.1.3
   (7Z,10Z,13Z,16Z)-docosatetraenoyl-CoA + AMP + PPi → adrenic acid + ATP + CoA  (endoplasmic reticulum)
   Genes: ACSL4 or ACSBG1 or ACSL3 or ACSBG2 or SLC27A2 or ACSL1 or ACSL6 or ACSL5 or MEIKIN Closed in the default model.

51. MAR02999, EC 6.2.1.3
   (9Z,12Z,15Z,18Z)-TTA + ATP + CoA → (9Z,12Z,15Z,18Z)-tetracosatetraenoyl-CoA + AMP + PPi  (endoplasmic reticulum)
   Genes: ACSL4 or ACSBG1 or ACSL3 or ACSBG2 or SLC27A2 or ACSL1 or ACSL6 or ACSL5 or MEIKIN Closed in the default model.

52. MAR03000, EC 6.2.1.3
   (6Z,9Z,12Z,15Z,18Z)-TPA + ATP + CoA → (6Z,9Z,12Z,15Z,18Z)-tetracosapentaenoyl-CoA + AMP + PPi  (endoplasmic reticulum)
   Genes: ACSL4 or ACSBG1 or ACSL3 or ACSBG2 or SLC27A2 or ACSL1 or ACSL6 or ACSL5 or MEIKIN
   Evidence: PMID 10479480, 9784915, 10479480, 9784915 Closed in the default model.

53. MAR03001, EC 6.2.1.3
   (4Z,7Z,10Z,13Z,16Z)-DPA + ATP + CoA → (4Z,7Z,10Z,13Z,16Z)-docosapentaenoyl-CoA + AMP + PPi  (endoplasmic reticulum)
   Genes: ACSL4 or ACSBG1 or ACSL3 or ACSBG2 or SLC27A2 or ACSL1 or ACSL6 or ACSL5 or MEIKIN Closed in the default model.

54. MAR03002, EC 6.2.1.3
   (11Z,14Z)-eicosadienoic acid + ATP + CoA → (11Z,14Z)-eicosadienoyl-CoA + AMP + PPi  (endoplasmic reticulum)
   Genes: ACSL4 or ACSBG1 or ACSL3 or ACSBG2 or SLC27A2 or ACSL1 or ACSL6 or ACSL5 or MEIKIN Closed in the default model.

55. MAR03003, EC 6.2.1.3
   (13Z,16Z)-docosadienoic acid + ATP + CoA → (13Z,16Z)-docosadienoyl-CoA + AMP + PPi  (endoplasmic reticulum)
   Genes: ACSL4 or ACSBG1 or ACSL3 or ACSBG2 or SLC27A2 or ACSL1 or ACSL6 or ACSL5 or MEIKIN Closed in the default model.

Genes: ACSL4, ACSBG1, ACSL3, ACSBG2, SLC27A2, ACSL1, ACSL6, ACSL5, MEIKIN, ACOT2, ACOT4

Subsystem: Fatty acid activation (endoplasmic reticular)